Sulfur metabolism in Escherichia coli MP021017 12
Subsystem of AGORA2 Escherichia coli MP021017 12, a genome-scale metabolic model of Escherichia coli MP021017 12, version 2.01. It holds 14 reactions and 20 genes.

reaction | equation | compartment | EC | gene rule | PMID
ACOASL: S-Alkyl-L-cysteine S-oxide alkyl-sulfenate-lyase | S-Alkyl-L-cysteine S-oxide <=> 2-aminoacrylic acid + Alkyl sulfenate | cytosol | - | ECMP02101712_RS08415 or WP_001411264.1 | -
APSRmq: Adenosine phosphosulfate reductase (Menaquinol) | Menaquinol 8 + Phosphoadenosine phosphosulfate => 2 H+ + Menaquinone 8 + adenosine 3,5-bismonophosphate(4-) + Sulfite | cytosol | 1.8.4.8 | 1116111.3.2723_12.peg | -
SULRi: sulfite reductase (NADPH2) | 5 H+ + 3 NADPH + Sulfite => 3 H2O + Hydrogen sulfide + 3 NADP+ | cytosol | 1.8.1.2 | 1116111.3.2724_14.peg or 1116111.3.2725_15.peg | -
TSULST: Thiosulfate thiol sulfurtransferase | 2 Reduced glutathione + thiosulfate(2-) <=> Oxidized glutathione + Hydrogen sulfide + Sulfite | cytosol | - | WP_000144556.1 | -
THSFST: Thiosulfate Sulfurtransferase | hydrogen cyanide + thiosulfate(2-) <=> H+ + Sulfite + thiocyanate | cytosol | 2.8.1.1 | ECMP02101712_RS06425 | -
H2O2OR: thiol-containing-reductant:hydroperoxide oxidoreductase | 2 Aryl thiol + Hydroperoxide <=> H2O + alcohol + Oxidized thiol-containing reductant (R-S-S-R) | cytosol | - | WP_001068682.1 | -
MESAAOR: 2-mercaptoethanesulfonate,acetoacetate:NADP+ oxidoreductase | Acetoacetate + Coenzyme M + NADP+ <=> CO2 + NADPH + 2-(2-Oxopropylthio)ethanesulfonate | cytosol | - | WP_001691473.1 | -
MPTGPH: S-Methyl-3-phospho-1-thio-D-glycerate phosphohydrolase | H2O + S-Methyl-3-phospho-1-thio-D-glycerate <=> H+ + S-Methyl-1-thio-D-glycerate + phosphate | cytosol | - | ECMP02101712_RS06625 or WP_000032691.1 | -
SACALDACT: Sulfoacetaldehyde acetyltransferase | phosphate + Sulfoacetaldehyde => Acetyl phosphate + H+ + Sulfite | cytosol | 2.3.3.15 | ECMP02101712_RS21570 or WP_001408386.1 | -
SADT2: Sulfate adenyltransferase | ATP + GTP + H2O + sulfate => 5-adenylyl sulfate(2-) + GDP + phosphate + Diphosphate | cytosol | 2.7.7.4 | (ECMP02101712_RS09975 or WP_000372108.1) and ECMP02101712_RS09980 | -
TAUDO: Taurine dioxygenase | 2-Oxoglutarate + O2 + Taurine => Aminoacetaldehyde + CO2 + H+ + Sulfite + Succinate | cytosol | 1.14.11.17 | ECMP02101712_RS21405 | -
TFMO2: FMN-dependent monooxygenase taurine | Reduced FMN + O2 + Taurine => Aminoacetaldehyde + FMN + H2O + H+ + Sulfite | cytosol | - | ECMP02101712_RS18645 | -
PAAMOR: AMP,sulfite:thioredoxin-disulfide oxidoreductase(adenosine-5-phosphosulfate-forming) | H2O + Phosphoadenosine phosphosulfate + Reduced thioredoxin => AMP + 2 H+ + phosphate + Sulfite + Oxidized thioredoxin | cytosol | 1.8.4.10 | ECMP02101712_RS09900 and unknown gene | -
TRDRr: Thioredoxin reductase (EC 1.8.1.9) | H+ + NADPH + Oxidized thioredoxin <=> NADP+ + Reduced thioredoxin | cytosol | 1.8.1.9 | ECMP02101712_RS18875 | -

Genes: ECMP02101712_RS08415, WP_001411264.1, 1116111.3.2723_12.peg, WP_001068682.1, WP_001691473.1, ECMP02101712_RS06625, WP_000032691.1, ECMP02101712_RS09900, ECMP02101712_RS21570, WP_001408386.1, ECMP02101712_RS09975, WP_000372108.1, ECMP02101712_RS09980, 1116111.3.2724_14.peg, 1116111.3.2725_15.peg, ECMP02101712_RS21405, ECMP02101712_RS18645, ECMP02101712_RS06425, ECMP02101712_RS18875, WP_000144556.1